AGORA2 Escherichia coli KTE126: Others
Organism: Escherichia coli KTE126
6 reactions and 8 genes.

1. Carnityl-CoA dehydratse (CRNCDH), EC 4.2.1.149
   L-Carnitinyl-CoA ⇌ crotonobetainyl-CoA + Water  (cytosol)
   Genes: WP_001552380.1 or A1YC_RS21080
   MetaNetX MNXR20191

2. 2,3-dihydroxybenzoate adenylate synthase (DHBS), EC 2.7.7.58
   2,3-Dihydroxybenzoate + ATP + proton → (2,3-Dihydroxybenzoyl)adenylate + Diphosphate  (cytosol)
   Genes: A1YC_RS14845
   MetaNetX MNXR1543

3. Protein arginine iminohydrolase (PARGIH)
   L-Arginyl-Protein + Water + proton ⇌ Ammonium + Protein L-citrulline  (cytosol)
   Genes: A1YC_RS15130

4. NADPH protein-disulfide oxidoreductase (PRODTHLOX)
   Nicotinamide adenine dinucleotide phosphate + Protein dithiol ⇌ proton + Nicotinamide adenine dinucleotide phosphate - reduced + Protein disulfide  (cytosol)
   Genes: A1YC_RS22590
   MetaNetX MNXR7442

5. triphosphoribosyl-dephospho-CoA synthase (TPRDPCOAS)
   ATP + Dephospho-CoA + proton ⇌ Adenine + 2-(5-triphosphoribosyl)-3-dephospho-CoA  (cytosol)
   Genes: WP_001295473.1 or A1YC_RS05325

6. Peptide-methionine thioredoxin-disulfide S-oxidoreductase (TRDOXOX)
   Water + Peptide-L-methionine + Oxidized thioredoxin ⇌ Peptide-L-methionine (R)-S-oxide + Reduced thioredoxin  (cytosol)
   Genes: A1YC_RS09220
   MetaNetX MNXR85179